model_spneumoniaeR6 (BioSystemsUM/biomeneco): Fructose and mannose metabolism
Organism: an organism or community that the file does not name
6 reactions and 8 genes.

1. D-Mannose6-phosphate<=>beta-D-Fructose6-phosphate (R01819_C3_cytop), EC 5.3.1.8
   D-Mannose 6-phosphate <-> beta-D-Fructose 6-phosphate  (cytoplasmic)
   Genes: pmi

2. ATP+beta-D-Fructose6-phosphate=>ADP+beta-D-Fructose1,6-bisphosphate (R04779_C3_cytop), EC 2.7.1.11
   beta-D-Fructose 6-phosphate + ATP -> ADP + beta-D-Fructose 1,6-bisphosphate  (cytoplasmic)
   Genes: pfkA or fruB or lacC

3. beta-D-Fructose1,6-bisphosphate<=>Glyceronephosphate+D-Glyceraldehyde3-phosphate (R01070_C3_cytop), EC 4.1.2.13
   beta-D-Fructose 1,6-bisphosphate <-> D-Glyceraldehyde 3-phosphate + Glycerone phosphate  (cytoplasmic)
   Genes: fba

4. D-Glyceraldehyde3-phosphate<=>Glyceronephosphate (R01015_C3_cytop), EC 5.3.1.1
   D-Glyceraldehyde 3-phosphate <-> Glycerone phosphate  (cytoplasmic)
   Genes: tpiA

5. D-Mannitol1-phosphate+NAD+<=>beta-D-Fructose6-phosphate+NADH+H+ (R02703_C3_cytop), EC 1.1.1.17
   D-Mannitol 1-phosphate + NAD+ <-> NADH + H+ + beta-D-Fructose 6-phosphate  (cytoplasmic)
   Genes: mtlD

6. ATP+beta-D-Fructose=>ADP+beta-D-Fructose6-phosphate (R00867_C3_cytop), EC 2.7.1.1, 2.7.1.4
   beta-D-Fructose + ATP -> beta-D-Fructose 6-phosphate + ADP  (cytoplasmic)
   Genes: scrK

Genes: tpiA, pmi, pfkA, fruB, lacC, scrK, fba, mtlD